Ubiquinone and other terpenoid-quinone biosynthesis in Enterococcus faecalis UAA409
Subsystem of AGORA2 Enterococcus faecalis UAA409, a genome-scale metabolic model of Enterococcus faecalis UAA409, version 2.01. It holds 24 reactions and 9 genes.

1. Chorismate pyruvate lyase, EC 4.1.3.40
   chorismate -> 4-hydroxybenzoate + Pyruvate  (cytosol)
   MetaNetX MNXR1161

2. Hydroxybenzoate octaprenyltransferase, EC 2.5.1.39
   4-hydroxybenzoate + all-trans-Octaprenyl diphosphate -> 3-Octaprenyl-4-hydroxybenzoate + Diphosphate  (cytosol)
   MetaNetX MNXR55621

3. Octaprenyl-hydroxybenzoate decarboxylase, EC 4.1.1.-
   3-Octaprenyl-4-hydroxybenzoate + proton -> 2-Octaprenylphenol + Carbon dioxide  (cytosol)
   MetaNetX MNXR3978

4. 2-Octaprenylphenol hydroxylase (anaerobic)
   2-Octaprenylphenol + 2 ATP + 3 Water + Nicotinamide adenine dinucleotide -> 2-Octaprenyl-6-hydroxyphenol + 2 ADP + 3 proton + Nicotinamide adenine dinucleotide - reduced + 2 hydrogenphosphate  (cytosol)
   MetaNetX MNXR3981

5. 2-octaprenyl-6-hydroxyphenol methylase, EC 2.1.1.222, 2.1.1.64
   2-Octaprenyl-6-hydroxyphenol + S-Adenosyl-L-methionine -> 2-Octaprenyl-6-methoxyphenol + S-Adenosyl-L-homocysteine + proton  (cytosol)
   MetaNetX MNXR3953

6. 2-octaprenyl-6-methoxyphenol hydroxylase (anaerobic), EC 1.14.13.-
   2-Octaprenyl-6-methoxyphenol + 2 ATP + 3 Water + Nicotinamide adenine dinucleotide -> 2-Octaprenyl-6-methoxy-1,4-benzoquinol + 2 ADP + 3 proton + Nicotinamide adenine dinucleotide - reduced + 2 hydrogenphosphate  (cytosol)

7. 2-Octaprenyl-6-methoxy-benzoquinol methylase, EC 2.1.1.201
   2-Octaprenyl-6-methoxy-1,4-benzoquinol + S-Adenosyl-L-methionine -> 2-Octaprenyl-3-methyl-6-methoxy- 1,4-benzoquinol + S-Adenosyl-L-homocysteine + proton  (cytosol)
   MetaNetX MNXR69584

8. 2-Octaprenyl-3-methyl-6-methoxy-1,4-benzoquinol hydroxylase (anaerobic), EC 1.14.13.-
   2-Octaprenyl-3-methyl-6-methoxy- 1,4-benzoquinol + 2 ATP + 3 Water + Nicotinamide adenine dinucleotide -> 2-Octaprenyl-3-methyl-5-hydroxy-6-methoxy-1,4-benzoquinol + 2 ADP + 3 proton + Nicotinamide adenine dinucleotide - reduced + 2 hydrogenphosphate  (cytosol)
   MetaNetX MNXR69587

9. 3-Dimethylubiquinonol 3-methyltransferase, EC 2.1.1.64
   2-Octaprenyl-3-methyl-5-hydroxy-6-methoxy-1,4-benzoquinol + S-Adenosyl-L-methionine -> S-Adenosyl-L-homocysteine + proton + Ubiquinol-8  (cytosol)
   MetaNetX MNXR1632

10. S-adenosylmethione,2-demthylmenaquinone methyltransferase (menaquinone 7)
   S-Adenosyl-L-homocysteine + Menaquinol 7 + Nicotinamide adenine dinucleotide phosphate -> 2-Demethylmenaquinone 7 + S-Adenosyl-L-methionine + Nicotinamide adenine dinucleotide phosphate - reduced  (cytosol)
   MetaNetX MNXR93929

11. 1,4-dihydroxy-2-naphthoate polyprenyltransferase, EC 2.5.1.74
   2-Demethylmenaquinone 7 + Carbon dioxide + Nicotinamide adenine dinucleotide - reduced + Diphosphate -> 1,4-Dihydroxy-2-naphthoate + all-trans-Heptaprenyl diphosphate + Nicotinamide adenine dinucleotide  (cytosol)
   MetaNetX MNXR79883

12. 1,4-dihydroxy-2-naphthoate octaprenyltransferase
   1,4-Dihydroxy-2-naphthoate + all-trans-Octaprenyl diphosphate -> 2-Demethylmenaquinone 8 + Carbon dioxide + proton + Diphosphate  (cytosol)
   Genes: 1158637.3.1750.peg

13. S-adenosylmethione:2-demthylmenaquinone methyltransferase (menaquinone 8)
   2-Demethylmenaquinone 8 + S-Adenosyl-L-methionine <-> S-Adenosyl-L-homocysteine + proton + Menaquinone 8  (cytosol)
   MetaNetX MNXR68360

14. 1,4-dihydroxy-2-naphthoate octaprenyltransferase, EC 2.5.1.74
   1,4-Dihydroxy-2-naphthoate + proton + all-trans-Octaprenyl diphosphate -> 2-Demethylmenaquinol 8 + Carbon dioxide + Diphosphate  (cytosol)
   MetaNetX MNXR55224

15. S-adenosylmethione:2-demthylmenaquinole methyltransferase (menaquinone 8), EC 2.1.1.163
   2-Demethylmenaquinol 8 + S-Adenosyl-L-methionine -> S-Adenosyl-L-homocysteine + proton + Menaquinol 8  (cytosol)
   MetaNetX MNXR710

16. 2 succinyl 6 hydroxy 2 4 cyclohexadiene 1 carboxylate synthase, EC 4.2.99.20, 2.2.1.9
   2-Oxoglutarate + proton + Isochorismate <-> 2-Succinyl-6-hydroxy-2,4-cyclohexadiene-1-carboxylate + Carbon dioxide + Pyruvate  (cytosol)
   MetaNetX MNXR27537

17. O-succinylbenzoate-CoA synthase, EC 4.2.1.-
   2-Succinyl-6-hydroxy-2,4-cyclohexadiene-1-carboxylate -> Water + o-Succinylbenzoate  (cytosol)
   Genes: 1158637.3.2416.peg
   MetaNetX MNXR4945

18. o-succinylbenzoate-CoA ligase, EC 6.2.1.26
   ATP + Coenzyme A + o-Succinylbenzoate -> AMP + Diphosphate + O-Succinylbenzoyl-CoA  (cytosol)
   Genes: 1158637.3.2420.peg
   MetaNetX MNXR4944

19. 1,4-dihydroxy-2-naphthoyl-CoA synthase
   proton + O-Succinylbenzoyl-CoA -> 1,4-Dihydroxy-2-naphthoyl-CoA + Water  (cytosol)
   Genes: UIU_RS15660

20. 1,4-dihydroxy-2-naphthoyl-CoA hydrolase
   1,4-Dihydroxy-2-naphthoyl-CoA + Water -> Coenzyme A + 1,4-Dihydroxy-2-naphthoate + proton  (cytosol)
   Genes: 1158637.3.2422.peg

21. naphthoate synthase, EC 4.1.3.36
   O-Succinylbenzoyl-CoA -> Coenzyme A + 1,4-Dihydroxy-2-naphthoate  (cytosol)
   Genes: 1158637.3.2421.peg
   MetaNetX MNXR3857

22. isochorismate synthase, EC 5.4.99.6
   chorismate <-> Isochorismate  (cytosol)
   Genes: 1158637.3.2419.peg
   MetaNetX MNXR3070

23. 2-succinyl-5-enolpyruvyl-6-hydroxy-3-cyclohexene-1-carboxylic-acid synthase, EC 2.2.1.9
   2-Oxoglutarate + proton + Isochorismate -> 2-Succinyl-5-enolpyruvyl-6-hydroxy-3-cyclohexene-1-carboxylate + Carbon dioxide  (cytosol)
   Genes: 1158637.3.2418.peg
   MetaNetX MNXR57284

24. 2-succinyl-6-hydroxy-2,4-cyclohexadiene-1-carboxylate synthase, EC 4.2.99.20
   2-Succinyl-5-enolpyruvyl-6-hydroxy-3-cyclohexene-1-carboxylate -> 2-Succinyl-6-hydroxy-2,4-cyclohexadiene-1-carboxylate + Pyruvate  (cytosol)
   Genes: 1158637.3.2417.peg
   MetaNetX MNXR57288

Genes: 1158637.3.1750.peg, UIU_RS15660, 1158637.3.2419.peg, 1158637.3.2422.peg, 1158637.3.2421.peg, 1158637.3.2418.peg, 1158637.3.2417.peg, 1158637.3.2420.peg, 1158637.3.2416.peg